A KEGG organism pathway
Organism: Paramixta manurensis (Prokaryotes > Bacteria > Enterobacteria > Paramixta) (part 1 of 2)
Genes are placed on KEGG's reference pathway by orthology. The organism may not use every step.

Reaction sequence 1:
1) beta-D-Glucose 6-phosphate <=> D-Glucono-1,5-lactone 6-phosphate. beta-D-Glucose 6-phosphate + NADP+ <=> D-Glucono-1,5-lactone 6-phosphate + NADPH + H+ (R02736, EC 1.1.1.363, 1.1.1.49). Catalysed by glucose-6-phosphate 1-dehydrogenase: PMPD1_2535. Alternatively: beta-D-Glucose 6-phosphate + NAD+ <=> D-Glucono-1,5-lactone 6-phosphate + NADH + H+ (R10907, EC 1.1.1.363). Catalysed by glucose-6-phosphate 1-dehydrogenase: PMPD1_2535.
2) D-Glucono-1,5-lactone 6-phosphate <=> 6-Phospho-D-gluconate. D-Glucono-1,5-lactone 6-phosphate + H2O <=> 6-Phospho-D-gluconate (R02035, EC 3.1.1.31). Catalysed by 6-phosphogluconolactonase: PMPD1_1490, PMPD1_3866.
3) 6-Phospho-D-gluconate <=> D-Ribulose 5-phosphate. 6-Phospho-D-gluconate + NADP+ <=> D-Ribulose 5-phosphate + CO2 + NADPH + H+ (R01528, EC 1.1.1.44). Catalysed by 6-phosphogluconate dehydrogenase: PMPD1_2827, PMPD1_3698. Alternatively: 6-Phospho-D-gluconate + NAD+ <=> D-Ribulose 5-phosphate + CO2 + NADH + H+ (R10221, EC 1.1.1.343). Catalysed by 6-phosphogluconate dehydrogenase: PMPD1_2827, PMPD1_3698.
4) D-Ribulose 5-phosphate <=> D-Xylulose 5-phosphate (R01529, EC 5.1.3.1). Catalysed by ribulose-phosphate 3-epimerase: PMPD1_0329, PMPD1_1125.
5) From the product of step 3: D-Ribulose 5-phosphate <=> D-Ribose 5-phosphate. D-Ribose 5-phosphate <=> D-Ribulose 5-phosphate (R01056, EC 5.3.1.6). Catalysed by ribose 5-phosphate isomerase A: PMPD1_3631; ribose 5-phosphate isomerase B: PMPD1_1117, PMPD1_3217.
6) D-Ribose 5-phosphate + D-Xylulose 5-phosphate <=> Sedoheptulose 7-phosphate + D-Glyceraldehyde 3-phosphate. Sedoheptulose 7-phosphate + D-Glyceraldehyde 3-phosphate <=> D-Ribose 5-phosphate + D-Xylulose 5-phosphate (R01641, EC 2.2.1.1). Catalysed by transketolase: PMPD1_3009, PMPD1_3010, PMPD1_3219, PMPD1_3467, PMPD1_3468, PMPD1_3641.
7) Sedoheptulose 7-phosphate + D-Glyceraldehyde 3-phosphate <=> D-Erythrose 4-phosphate + D-Fructose 6-phosphate (R08575, EC 2.2.1.2). Catalysed by transaldolase: PMPD1_0799, PMPD1_3218.
8) D-Erythrose 4-phosphate + D-Xylulose 5-phosphate <=> D-Fructose 6-phosphate + D-Glyceraldehyde 3-phosphate. D-Fructose 6-phosphate + D-Glyceraldehyde 3-phosphate <=> D-Erythrose 4-phosphate + D-Xylulose 5-phosphate (R01067, EC 2.2.1.1). Catalysed by transketolase: PMPD1_3009, PMPD1_3010, PMPD1_3219, PMPD1_3467, PMPD1_3468, PMPD1_3641.
9) D-Fructose 6-phosphate <=> alpha-D-Glucose 6-phosphate. alpha-D-Glucose 6-phosphate <=> D-Fructose 6-phosphate (R13199, EC 5.3.1.9). Catalysed by glucose-6-phosphate isomerase: PMPD1_4034; glucose-6-phosphate isomerase, archaeal: PMPD1_0572.
10) alpha-D-Glucose 6-phosphate <=> beta-D-Glucose 6-phosphate (R02739, EC 5.1.3.15, 5.3.1.9). Catalysed by glucose-6-phosphate 1-epimerase: PMPD1_2390; glucose-6-phosphate isomerase: PMPD1_4034; glucose-6-phosphate isomerase, archaeal: PMPD1_0572.

Reaction sequence 2:
1) Nicotinate <=> 6-Hydroxynicotinate. Nicotinate + H2O + 2 Ferricytochrome <=> 6-Hydroxynicotinate + 2 Ferrocytochrome + 2 H+ (R09473, EC 1.17.2.1). Catalysed by nicotinate dehydrogenase subunit A: PMPD1_1920; nicotinate dehydrogenase subunit B: PMPD1_1921.
2) 6-Hydroxynicotinate <=> 2,5-Dihydroxypyridine. 6-Hydroxynicotinate + NADH + Oxygen + H+ <=> 2,5-Dihydroxypyridine + NAD+ + CO2 + H2O (R08764, EC 1.14.13.114). Catalysed by 6-hydroxynicotinate 3-monooxygenase: PMPD1_1917.
3) 2,5-Dihydroxypyridine <=> N-Formylmaleamic acid. 2,5-Dihydroxypyridine + Oxygen <=> N-Formylmaleamic acid (R09125, EC 1.13.11.9). Catalysed by 2,5-dihydroxypyridine 5,6-dioxygenase: PMPD1_1918.
4) N-Formylmaleamic acid <=> Maleamate. N-Formylmaleamic acid + H2O <=> Maleamate + Formate (R09126, EC 3.5.1.106). Catalysed by N-formylmaleamate deformylase: PMPD1_1916.
5) Maleamate <=> Maleic acid. Maleic acid + Ammonia <=> Maleamate + H2O (R03540, EC 3.5.1.107). Catalysed by maleamate amidohydrolase: PMPD1_1914.
6) Maleic acid <=> Fumarate (R01087, EC 5.2.1.1). Catalysed by maleate isomerase: PMPD1_1915, PMPD1_3491.

Reaction sequence 3:
1) Sulfate <=> Adenylyl sulfate. ATP + Sulfate <=> Diphosphate + Adenylyl sulfate (R00529, EC 2.7.7.4). Catalysed by sulfate adenylyltransferase subunit 1: PMPD1_3513; sulfate adenylyltransferase subunit 2: PMPD1_3514.
2) Adenylyl sulfate <=> 3'-Phosphoadenylyl sulfate. ATP + Adenylyl sulfate <=> ADP + 3'-Phosphoadenylyl sulfate (R00509, EC 2.7.1.25). Catalysed by adenylylsulfate kinase: PMPD1_3512.
3) 3'-Phosphoadenylyl sulfate <=> Sulfite. Thioredoxin + 3'-Phosphoadenylyl sulfate <=> Thioredoxin disulfide + Sulfite + Adenosine 3',5'-bisphosphate (R02021, EC 1.8.4.8). Catalysed by phosphoadenosine phosphosulfate reductase: PMPD1_3518.
4) Sulfite <=> Hydrogen sulfide. Hydrogen sulfide + 3 NADP+ + 3 H2O <=> Sulfite + 3 NADPH + 3 H+ (R00858, EC 1.8.1.2). Catalysed by sulfite reductase (NADPH) flavoprotein alpha-component: PMPD1_3520; sulfite reductase (NADPH) hemoprotein beta-component: PMPD1_2199, PMPD1_3519.

Reaction sequence 4:
1) Nitrate <=> Nitrite. Nitrite + Acceptor + H2O <=> Nitrate + Reduced acceptor (R00798, EC 1.7.99.-). Catalysed by nitrate reductase / nitrite oxidoreductase, alpha subunit: PMPD1_3237; nitrate reductase / nitrite oxidoreductase, beta subunit: PMPD1_3236; nitrate reductase gamma subunit: PMPD1_3234. Alternatively: Nitrate + Hydroquinone <=> Nitrite + Quinone + H2O (R09497, EC 1.7.5.1). Catalysed by nitrate reductase / nitrite oxidoreductase, alpha subunit: PMPD1_3237; nitrate reductase / nitrite oxidoreductase, beta subunit: PMPD1_3236; nitrate reductase gamma subunit: PMPD1_3234.
2) Nitrite <=> Ammonia. Ammonia + 3 NAD+ + 2 H2O <=> Nitrite + 3 NADH + 3 H+ (R00787, EC 1.7.1.15). Catalysed by nitrite reductase (NADH) large subunit: PMPD1_0334; nitrite reductase (NADH) small subunit: PMPD1_0333.

Reaction sequence 5:
1) Acetyl-CoA <=> Acetyl phosphate. Acetyl-CoA + Orthophosphate <=> CoA + Acetyl phosphate (R00230, EC 2.3.1.8). Catalysed by phosphate acetyltransferase: PMPD1_3008.
2) Acetyl phosphate <=> Acetate. ATP + Acetate <=> ADP + Acetyl phosphate (R00315, EC 2.7.2.1). Catalysed by acetate kinase: PMPD1_3007.

Reaction sequence 6:
1) Phosphoenolpyruvate + CO2 <=> Oxaloacetate. Orthophosphate + Oxaloacetate <=> H2O + Phosphoenolpyruvate + CO2 (R00345, EC 4.1.1.31). Catalysed by phosphoenolpyruvate carboxylase: PMPD1_4099.
2) Oxaloacetate <=> (S)-Malate. (S)-Malate + NAD+ <=> Oxaloacetate + NADH + H+ (R00342, EC 1.1.1.37). Catalysed by malate dehydrogenase: PMPD1_0465.

Reaction sequence 7 (genes listed for only part of it):
1) Acetyl-CoA <=> Pyruvate. 2 Reduced ferredoxin + Acetyl-CoA + CO2 + 2 H+ <=> 2 Oxidized ferredoxin + Pyruvate + CoA (R01196, EC 1.2.7.1). Catalysed by pyruvate-ferredoxin/flavodoxin oxidoreductase: PMPD1_2293. Alternatively: Pyruvate + CoA + Oxidized flavodoxin <=> Acetyl-CoA + CO2 + Reduced flavodoxin (R10866, EC 1.2.8.1). Catalysed by pyruvate-ferredoxin/flavodoxin oxidoreductase: PMPD1_2293.
2) Pyruvate <=> Phosphoenolpyruvate. ATP + Pyruvate + H2O <=> AMP + Phosphoenolpyruvate + Orthophosphate (R00199, EC 2.7.9.2). Catalysed by pyruvate, water dikinase: PMPD1_2077.
3) Phosphoenolpyruvate <=> Oxaloacetate. Reaction R00345 (PMPD1_4099), as in step 1 of reaction sequence 6.
4) Oxaloacetate <=> (S)-Malate. Reaction R00342 (PMPD1_0465), as in step 2 of reaction sequence 6.
5) (S)-Malate <=> Fumarate. (S)-Malate <=> Fumarate + H2O (R01082, EC 4.2.1.2). Catalysed by fumarate hydratase D: PMPD1_3120; fumarate hydratase, class I: PMPD1_1976; fumarate hydratase, class II: PMPD1_2151.
6) Fumarate <=> Succinate. Quinone + Succinate <=> Hydroquinone + Fumarate (R02164, EC 1.3.5.1). Catalysed by succinate dehydrogenase flavoprotein subunit: PMPD1_1451; succinate dehydrogenase iron-sulfur subunit: PMPD1_1452; succinate dehydrogenase cytochrome b subunit: PMPD1_1449; succinate dehydrogenase membrane anchor subunit: PMPD1_1450; succinate dehydrogenase flavoprotein subunit: PMPD1_3926; succinate dehydrogenase iron-sulfur subunit: PMPD1_3927; succinate dehydrogenase subunit C: PMPD1_3928; succinate dehydrogenase subunit D: PMPD1_3929. Alternatively: Succinate + NAD+ <=> Fumarate + NADH + H+ (R00402, EC 1.3.1.6). Catalysed by fumarate reductase (NADH): PMPD1_1268.
7) Succinate <=> Succinyl-CoA. ATP + Succinate + CoA <=> ADP + Orthophosphate + Succinyl-CoA (R00405, EC 6.2.1.5). Catalysed by succinyl-CoA synthetase alpha subunit: PMPD1_1456; succinyl-CoA synthetase beta subunit: PMPD1_1455.
8) Succinyl-CoA <=> 2-Oxoglutarate. Reaction R01197. No gene is listed for this step.
9) 2-Oxoglutarate <=> Isocitrate. Isocitrate + NADP+ <=> 2-Oxoglutarate + CO2 + NADPH + H+ (R00267, EC 1.1.1.42). Catalysed by isocitrate dehydrogenase: PMPD1_1861.
10) Isocitrate <=> cis-Aconitate. Isocitrate <=> cis-Aconitate + H2O (R01900, EC 4.2.1.3). Catalysed by aconitate hydratase 2 / 2-methylisocitrate dehydratase: PMPD1_0906; aconitate hydratase A / 2-methylisocitrate dehydratase: PMPD1_2335.
11) cis-Aconitate <=> Citrate. Citrate <=> cis-Aconitate + H2O (R01325, EC 4.2.1.3). Catalysed by aconitate hydratase 2 / 2-methylisocitrate dehydratase: PMPD1_0906; aconitate hydratase A / 2-methylisocitrate dehydratase: PMPD1_2335.
12) Citrate <=> (3S)-Citryl-CoA. Reaction R01322. No gene is listed for this step.
13) (3S)-Citryl-CoA <=> Oxaloacetate + Acetyl-CoA. Reaction R00354. No gene is listed for this step.

Reaction sequence 8 (genes listed for only part of it):
1) CO2 + D-Ribulose 1,5-bisphosphate <=> 3-Phospho-D-glycerate. Reaction R00024. No gene is listed for this step.
2) 3-Phospho-D-glycerate <=> 3-Phospho-D-glyceroyl phosphate. ATP + 3-Phospho-D-glycerate <=> ADP + 3-Phospho-D-glyceroyl phosphate (R01512, EC 2.7.2.3). Catalysed by phosphoglycerate kinase: PMPD1_3638.
3) 3-Phospho-D-glyceroyl phosphate <=> D-Glyceraldehyde 3-phosphate. D-Glyceraldehyde 3-phosphate + Orthophosphate + NAD+ <=> 3-Phospho-D-glyceroyl phosphate + NADH + H+ (R01061, EC 1.2.1.12). Catalysed by glyceraldehyde 3-phosphate dehydrogenase (phosphorylating): PMPD1_0061, PMPD1_2389.
4) D-Glyceraldehyde 3-phosphate <=> Glycerone phosphate (R01015, EC 5.3.1.1). Catalysed by triosephosphate isomerase (TIM): PMPD1_4122.
5) D-Glyceraldehyde 3-phosphate + Glycerone phosphate <=> D-Fructose 1,6-bisphosphate. D-Fructose 1,6-bisphosphate <=> Glycerone phosphate + D-Glyceraldehyde 3-phosphate (R01068, EC 4.1.2.13). Catalysed by fructose-bisphosphate aldolase, class II: PMPD1_3637; fructose-bisphosphate aldolase, class I: PMPD1_1070, PMPD1_2877.
6) D-Fructose 1,6-bisphosphate <=> D-Fructose 6-phosphate. D-Fructose 1,6-bisphosphate + H2O <=> D-Fructose 6-phosphate + Orthophosphate (R00762, EC 3.1.3.11). Catalysed by fructose-1,6-bisphosphatase II: PMPD1_4118; fructose-1,6-bisphosphatase I: PMPD1_3880.
7) D-Fructose 6-phosphate + D-Glyceraldehyde 3-phosphate <=> D-Erythrose 4-phosphate + D-Xylulose 5-phosphate. Reaction R01067 (PMPD1_3009, PMPD1_3010, PMPD1_3219, PMPD1_3467, PMPD1_3468, PMPD1_3641), as in step 8 of reaction sequence 1.
8) D-Erythrose 4-phosphate + Glycerone phosphate <=> Sedoheptulose 1,7-bisphosphate. Sedoheptulose 1,7-bisphosphate <=> Glycerone phosphate + D-Erythrose 4-phosphate (R01829, EC 4.1.2.13). Catalysed by fructose-bisphosphate aldolase, class II: PMPD1_3637; fructose-bisphosphate aldolase, class I: PMPD1_1070, PMPD1_2877.
9) From the product of step 7: D-Erythrose 4-phosphate + D-Fructose 6-phosphate <=> Sedoheptulose 7-phosphate + D-Glyceraldehyde 3-phosphate. Reaction R08575 (PMPD1_0799, PMPD1_3218), as in step 7 of reaction sequence 1.
10) From the product of step 8: Sedoheptulose 1,7-bisphosphate <=> Sedoheptulose 7-phosphate. Reaction R01845. No gene is listed for this step.
11) Sedoheptulose 7-phosphate + D-Glyceraldehyde 3-phosphate <=> D-Ribose 5-phosphate + D-Xylulose 5-phosphate. Reaction R01641 (PMPD1_3009, PMPD1_3010, PMPD1_3219, PMPD1_3467, PMPD1_3468, PMPD1_3641), as in step 6 of reaction sequence 1.
12) D-Ribose 5-phosphate <=> D-Ribulose 5-phosphate. Reaction R01056 (PMPD1_3631, PMPD1_1117, PMPD1_3217), as in step 5 of reaction sequence 1.
13) From the product of step 11: D-Xylulose 5-phosphate <=> D-Ribulose 5-phosphate. Reaction R01529 (PMPD1_0329, PMPD1_1125), as in step 4 of reaction sequence 1.
14) D-Ribulose 5-phosphate <=> D-Ribulose 1,5-bisphosphate. ATP + D-Ribulose 5-phosphate <=> ADP + D-Ribulose 1,5-bisphosphate (R01523, EC 2.7.1.19). Catalysed by phosphoribulokinase: PMPD1_0345.

Reaction sequence 9 (genes listed for only part of it):
1) D-Galacturonate <=> D-Tagaturonate (R01983, EC 5.3.1.12). Catalysed by glucuronate isomerase: PMPD1_3844.
2) D-Tagaturonate <=> D-Altronate. Reaction R02555. No gene is listed for this step.
3) D-Altronate <=> 2-Dehydro-3-deoxy-D-gluconate. D-Altronate <=> 2-Dehydro-3-deoxy-D-gluconate + H2O (R01540, EC 4.2.1.7). Catalysed by altronate hydrolase: PMPD1_3843.
4) 2-Dehydro-3-deoxy-D-gluconate <=> 2-Dehydro-3-deoxy-6-phospho-D-gluconate. ATP + 2-Dehydro-3-deoxy-D-gluconate <=> ADP + 2-Dehydro-3-deoxy-6-phospho-D-gluconate (R01541, EC 2.7.1.45). Catalysed by 2-dehydro-3-deoxygluconokinase: PMPD1_0039, PMPD1_0154.
5) 2-Dehydro-3-deoxy-6-phospho-D-gluconate <=> Pyruvate + D-Glyceraldehyde 3-phosphate. 2-Dehydro-3-deoxy-6-phospho-D-gluconate <=> D-Glyceraldehyde 3-phosphate + Pyruvate (R05605, EC 4.1.2.14). Catalysed by 2-dehydro-3-deoxyphosphogluconate aldolase / (4S)-4-hydroxy-2-oxoglutarate aldolase: PMPD1_0571, PMPD1_2534.

Reaction sequence 10 (genes listed for only part of it):
1) D-Ribulose 5-phosphate + Formaldehyde <=> D-arabino-Hex-3-ulose 6-phosphate. Reaction R05338. No gene is listed for this step.
2) D-arabino-Hex-3-ulose 6-phosphate <=> D-Fructose 6-phosphate (R05339, EC 5.3.1.27). Catalysed by 6-phospho-3-hexuloisomerase: PMPD1_0051, PMPD1_1126, PMPD1_3699.
3) D-Fructose 6-phosphate <=> D-Fructose 1,6-bisphosphate. ATP + D-Fructose 6-phosphate <=> ADP + D-Fructose 1,6-bisphosphate (R00756, EC 2.7.1.11). Catalysed by 6-phosphofructokinase 1: PMPD1_4125.
4) D-Fructose 1,6-bisphosphate <=> D-Glyceraldehyde 3-phosphate. Reaction R01068 (PMPD1_3637, PMPD1_1070, PMPD1_2877), as in step 5 of reaction sequence 8.

Further reactions:
- Acetyl-CoA <=> Malonyl-CoA. ATP + Acetyl-CoA + HCO3- <=> ADP + Orthophosphate + Malonyl-CoA (R00742, EC 6.4.1.2). Catalysed by acetyl-CoA carboxylase, biotin carboxylase subunit: PMPD1_0443; acetyl-CoA carboxylase carboxyl transferase subunit alpha: PMPD1_0961; acetyl-CoA carboxylase carboxyl transferase subunit beta: PMPD1_3028; acetyl-CoA carboxylase biotin carboxyl carrier protein: PMPD1_0444.
- 3-Hydroxypropionyl-CoA <=> Propenoyl-CoA. 3-Hydroxypropionyl-CoA <=> Propenoyl-CoA + H2O (R03045, EC 4.2.1.17). Catalysed by 3-hydroxyacyl-CoA dehydrogenase / enoyl-CoA hydratase / 3-hydroxybutyryl-CoA epimerase: PMPD1_3059; 3-hydroxyacyl-CoA dehydrogenase / enoyl-CoA hydratase / 3-hydroxybutyryl-CoA epimerase / enoyl-CoA isomerase: PMPD1_4214.
- Propenoyl-CoA <=> Propanoyl-CoA. Propanoyl-CoA + NADP+ <=> Propenoyl-CoA + NADPH + H+ (R00919, EC 1.3.1.-). Catalysed by acrylyl-CoA reductase (NADPH): PMPD1_0448.
- Crotonoyl-CoA <=> (S)-3-Hydroxybutanoyl-CoA. (S)-3-Hydroxybutanoyl-CoA <=> Crotonoyl-CoA + H2O (R03026, EC 4.2.1.17). Catalysed by 3-hydroxyacyl-CoA dehydrogenase / enoyl-CoA hydratase / 3-hydroxybutyryl-CoA epimerase: PMPD1_3059; 3-hydroxyacyl-CoA dehydrogenase / enoyl-CoA hydratase / 3-hydroxybutyryl-CoA epimerase / enoyl-CoA isomerase: PMPD1_4214.
- (S)-3-Hydroxybutanoyl-CoA <=> Acetoacetyl-CoA. (S)-3-Hydroxybutanoyl-CoA + NAD+ <=> Acetoacetyl-CoA + NADH + H+ (R01975, EC 1.1.1.35). Catalysed by 3-hydroxyacyl-CoA dehydrogenase / enoyl-CoA hydratase / 3-hydroxybutyryl-CoA epimerase: PMPD1_3059; 3-hydroxyacyl-CoA dehydrogenase / enoyl-CoA hydratase / 3-hydroxybutyryl-CoA epimerase / enoyl-CoA isomerase: PMPD1_4214.
- Acetoacetyl-CoA <=> Acetyl-CoA. 2 Acetyl-CoA <=> CoA + Acetoacetyl-CoA (R00238, EC 2.3.1.16). Catalysed by acetyl-CoA acyltransferase: PMPD1_3060, PMPD1_4215.
- 2-Hydroxymuconate <=> gamma-Oxalocrotonate (R03966, EC 5.3.2.6). Catalysed by 4-oxalocrotonate tautomerase: PMPD1_0431.
- Acetaldehyde <=> Acetyl-CoA. Acetaldehyde + CoA + NAD+ <=> Acetyl-CoA + NADH + H+ (R00228, EC 1.2.1.10). Catalysed by acetaldehyde dehydrogenase / alcohol dehydrogenase: PMPD1_2370.
- 2-Hydroxy-5-methyl-cis,cis-muconate <=> 2-Oxo-5-methyl-cis-muconate (R05389, EC 5.3.2.6). Catalysed by 4-oxalocrotonate tautomerase: PMPD1_0431.
- Oxaloacetate + Acetyl-CoA <=> Citrate. Citrate + CoA <=> Acetyl-CoA + H2O + Oxaloacetate (R00351, EC 2.3.3.1). Catalysed by citrate synthase: PMPD1_1448.
- Isocitrate <=> Oxalosuccinate. Isocitrate + NADP+ <=> Oxalosuccinate + NADPH + H+ (R01899, EC 1.1.1.42). Catalysed by isocitrate dehydrogenase: PMPD1_1861.
- Oxalosuccinate <=> 2-Oxoglutarate. Oxalosuccinate <=> 2-Oxoglutarate + CO2 (R00268, EC 1.1.1.42). Catalysed by isocitrate dehydrogenase: PMPD1_1861.
- 2-Oxoglutarate <=> L-Glutamate. L-Glutamate + NADP+ + H2O <=> 2-Oxoglutarate + Ammonia + NADPH + H+ (R00248, EC 1.4.1.13). Catalysed by glutamate synthase (NADPH) large chain: PMPD1_0476; glutamate synthase (NADPH) small chain: PMPD1_0475.
- 5-Aminopentanoate <=> 5-Oxopentanoate. 5-Aminopentanoate + 2-Oxoglutarate <=> 5-Oxopentanoate + L-Glutamate (R02274, EC 2.6.1.48). Catalysed by 4-aminobutyrate aminotransferase / (S)-3-amino-2-methylpropionate transaminase / 5-aminovalerate transaminase: PMPD1_2812.
- 5-Oxopentanoate <=> Glutarate. 5-Oxopentanoate + NAD+ + H2O <=> Glutarate + NADH + H+ (R02401, EC 1.2.1.20). Catalysed by succinate-semialdehyde dehydrogenase / glutarate-semialdehyde dehydrogenase: PMPD1_1709, PMPD1_3455, PMPD1_4178.
- L-Lysine <=> D-Lysine (R00460, EC 5.1.1.10). Catalysed by amino-acid racemase: PMPD1_3606.
- 2-Oxoadipate <=> (R)-2-Hydroxyglutarate. 2-Oxoadipate + Oxygen <=> (R)-2-Hydroxyglutarate + CO2 (R13011, EC 1.13.11.93). Catalysed by 2-oxoadipate dioxygenase/decarboxylase: PMPD1_2266.
- (R)-2-Hydroxyglutarate <=> 2-Oxoglutarate (R13036, EC 1.1.-.-). Catalysed by (R)-2-hydroxyglutarate dehydrogenase: PMPD1_2079.
- Glycine <=> L-Serine. 5,10-Methylenetetrahydrofolate + Glycine + H2O <=> Tetrahydrofolate + L-Serine (R00945, EC 2.1.2.1). Catalysed by glycine hydroxymethyltransferase: PMPD1_3320.
- Hydroxypyruvate <=> D-Glycerate. D-Glycerate + NAD+ <=> Hydroxypyruvate + NADH + H+ (R01388, EC 1.1.1.81). Catalysed by glyoxylate/hydroxypyruvate/2-ketogluconate reductase: PMPD1_0037; glyoxylate/hydroxypyruvate reductase: PMPD1_1907.
- D-Glycerate <=> 2-Phospho-D-glycerate. D-Glycerate + ATP <=> 2-Phospho-D-glycerate + ADP (R08572, EC 2.7.1.165). Catalysed by glycerate 2-kinase: PMPD1_3547.
- 2-Phospho-D-glycerate <=> Phosphoenolpyruvate. 2-Phospho-D-glycerate <=> Phosphoenolpyruvate + H2O (R00658, EC 4.2.1.11). Catalysed by enolase 1/2/3: PMPD1_3541, PMPD1_4319.
- 5-Carboxy-2-pentenoyl-CoA <=> (3S)-3-Hydroxyadipyl-CoA. 5-Carboxy-2-pentenoyl-CoA + H2O <=> (3S)-3-Hydroxyadipyl-CoA (R06942, EC 4.2.1.17). Catalysed by 3-hydroxyacyl-CoA dehydrogenase / enoyl-CoA hydratase / 3-hydroxybutyryl-CoA epimerase: PMPD1_3059; 3-hydroxyacyl-CoA dehydrogenase / enoyl-CoA hydratase / 3-hydroxybutyryl-CoA epimerase / enoyl-CoA isomerase: PMPD1_4214.
- (3S)-3-Hydroxyadipyl-CoA <=> 3-Oxoadipyl-CoA. (3S)-3-Hydroxyadipyl-CoA + NAD+ <=> 3-Oxoadipyl-CoA + NADH + H+ (R06941, EC 1.1.1.35). Catalysed by 3-hydroxyacyl-CoA dehydrogenase / enoyl-CoA hydratase / 3-hydroxybutyryl-CoA epimerase: PMPD1_3059; 3-hydroxyacyl-CoA dehydrogenase / enoyl-CoA hydratase / 3-hydroxybutyryl-CoA epimerase / enoyl-CoA isomerase: PMPD1_4214.
- 3-Oxoadipyl-CoA <=> Succinyl-CoA. Succinyl-CoA + Acetyl-CoA <=> CoA + 3-Oxoadipyl-CoA (R00829, EC 2.3.1.16). Catalysed by acetyl-CoA acyltransferase: PMPD1_3060, PMPD1_4215.
- Acetate <=> Acetyl-CoA. ATP + Acetate + CoA <=> AMP + Diphosphate + Acetyl-CoA (R00235, EC 6.2.1.1). Catalysed by acetyl-CoA synthetase: PMPD1_3981.
- 10-Formyltetrahydrofolate <=> 5,10-Methenyltetrahydrofolate. 5,10-Methenyltetrahydrofolate + H2O <=> 10-Formyltetrahydrofolate + H+ (R01655, EC 3.5.4.9). Catalysed by methylenetetrahydrofolate dehydrogenase (NADP+) / methenyltetrahydrofolate cyclohydrolase: PMPD1_1285.
- 5,10-Methenyltetrahydrofolate <=> 5,10-Methylenetetrahydrofolate. 5,10-Methylenetetrahydrofolate + NADP+ <=> 5,10-Methenyltetrahydrofolate + NADPH (R01220, EC 1.5.1.5). Catalysed by methylenetetrahydrofolate dehydrogenase (NADP+) / methenyltetrahydrofolate cyclohydrolase: PMPD1_1285.
- 5,10-Methylenetetrahydrofolate <=> 5-Methyltetrahydrofolate. 5-Methyltetrahydrofolate + NAD+ <=> 5,10-Methylenetetrahydrofolate + NADH + H+ (R07168, EC 1.5.1.54). Catalysed by methylenetetrahydrofolate reductase (NADH): PMPD1_4100.
- L-Lysine <=> Cadaverine. L-Lysine <=> Cadaverine + CO2 (R00462, EC 4.1.1.18). Catalysed by lysine decarboxylase: PMPD1_0962; lysine decarboxylase: PMPD1_2538.
- (2R)-3-Sulfolactate <=> 3-Sulfopyruvate. (2R)-3-Sulfolactate + NAD+ <=> 3-Sulfopyruvate + NADH + H+ (R07136, EC 1.1.1.37). Catalysed by malate dehydrogenase: PMPD1_0465.
- D-Galactonate <=> 2-Dehydro-3-deoxy-D-galactonate. D-Galactonate <=> 2-Dehydro-3-deoxy-D-galactonate + H2O (R03033, EC 4.2.1.6). Catalysed by galactonate dehydratase: PMPD1_0016.
- L-Aspartate <=> 4-Phospho-L-aspartate. ATP + L-Aspartate <=> ADP + 4-Phospho-L-aspartate (R00480, EC 2.7.2.4). Catalysed by aspartate kinase: PMPD1_4036; bifunctional aspartokinase / homoserine dehydrogenase 1: PMPD1_0793; bifunctional aspartokinase / homoserine dehydrogenase 2: PMPD1_4101.
- 4-Phospho-L-aspartate <=> L-Aspartate 4-semialdehyde. L-Aspartate 4-semialdehyde + Orthophosphate + NADP+ <=> 4-Phospho-L-aspartate + NADPH + H+ (R02291, EC 1.2.1.11). Catalysed by aspartate-semialdehyde dehydrogenase: PMPD1_0292.
- Ascorbate <=> L-Ascorbate 6-phosphate. Protein N(pi)-phospho-L-histidine + Ascorbate <=> Protein histidine + L-Ascorbate 6-phosphate (R07671, EC 2.7.1.194). Catalysed by ascorbate PTS system EIIA or EIIAB component: PMPD1_3013; ascorbate PTS system EIIB component: PMPD1_3012; ascorbate PTS system EIIC component: PMPD1_3011.
- Oxaloacetate <=> Phosphoenolpyruvate. ATP + Oxaloacetate <=> ADP + Phosphoenolpyruvate + CO2 (R00341, EC 4.1.1.49). Catalysed by phosphoenolpyruvate carboxykinase (ATP): PMPD1_0315.
- (S)-Malate <=> Pyruvate + CO2. (S)-Malate + NADP+ <=> Pyruvate + CO2 + NADPH + H+ (R00216, EC 1.1.1.40). Catalysed by malate dehydrogenase (oxaloacetate-decarboxylating)(NADP+): PMPD1_3211.
- (Z)-But-2-ene-1,2,3-tricarboxylate <=> (2S,3R)-3-Hydroxybutane-1,2,3-tricarboxylate. (2S,3R)-3-Hydroxybutane-1,2,3-tricarboxylate <=> (Z)-But-2-ene-1,2,3-tricarboxylate + H2O (R04425, EC 4.2.1.99). Catalysed by aconitate hydratase 2 / 2-methylisocitrate dehydratase: PMPD1_0906; aconitate hydratase A / 2-methylisocitrate dehydratase: PMPD1_2335.
- Acetaldehyde <=> Acetate. Acetaldehyde + NAD+ + H2O <=> Acetate + NADH + H+ (R00710, EC 1.2.1.3). Catalysed by aldehyde dehydrogenase (NAD+): PMPD1_0173.
- Acetaldehyde <=> Acetate. Acetaldehyde + NADP+ + H2O <=> Acetate + NADPH + H+ (R00711, EC 1.2.1.-). Catalysed by aldehyde dehydrogenase: PMPD1_1912.
- Glycolate <=> Glyoxylate. Glycolate + NADP+ <=> Glyoxylate + NADPH + H+ (R00465, EC 1.1.1.79). Catalysed by glyoxylate/hydroxypyruvate/2-ketogluconate reductase: PMPD1_0037; glyoxylate/hydroxypyruvate reductase: PMPD1_1907.
- (S)-Malate <=> Glyoxylate. (S)-Malate + CoA <=> Acetyl-CoA + H2O + Glyoxylate (R00472, EC 2.3.3.9). Catalysed by malate synthase: PMPD1_4050.
- Pyruvate <=> Phosphoenolpyruvate. ATP + Pyruvate <=> ADP + Phosphoenolpyruvate (R00200, EC 2.7.1.40). Catalysed by pyruvate kinase: PMPD1_2090, PMPD1_2537.
- Pyruvate <=> Acetyl-CoA. Pyruvate + CoA + NAD+ <=> Acetyl-CoA + CO2 + NADH + H+ (R00209, EC 1.2.1.104). Catalysed by pyruvate dehydrogenase E1 component: PMPD1_0889; dihydrolipoyl dehydrogenase: PMPD1_0891; pyruvate dehydrogenase E2 component (dihydrolipoyllysine-residue acetyltransferase): PMPD1_0890.
- Pyruvate <=> Acetyl-CoA. Acetyl-CoA + Formate <=> CoA + Pyruvate (R00212, EC 2.3.1.54). Catalysed by formate C-acetyltransferase: PMPD1_1650.
- Pyruvate + Succinate semialdehyde <=> 2,4-Dihydroxyhept-2-enedioate. Succinate semialdehyde + Pyruvate <=> 2,4-Dihydroxyhept-2-enedioate (R01647, EC 4.1.2.52). Catalysed by 4-hydroxy-2-oxoheptanedioate aldolase: PMPD1_2681, PMPD1_3682.
- Succinate semialdehyde <=> Succinate. Succinate semialdehyde + NAD+ + H2O <=> Succinate + NADH + H+ (R00713, EC 1.2.1.16). Catalysed by succinate-semialdehyde dehydrogenase / glutarate-semialdehyde dehydrogenase: PMPD1_1709, PMPD1_3455, PMPD1_4178.
- Succinate semialdehyde <=> Succinate. Succinate semialdehyde + NADP+ + H2O <=> Succinate + NADPH + H+ (R00714, EC 1.2.1.16, 1.2.1.79). Catalysed by succinate-semialdehyde dehydrogenase / glutarate-semialdehyde dehydrogenase: PMPD1_1709, PMPD1_3455, PMPD1_4178.
- L-Glutamate <=> L-Glutamine. 2 L-Glutamate + NADP+ <=> L-Glutamine + 2-Oxoglutarate + NADPH + H+ (R00114, EC 1.4.1.13). Catalysed by glutamate synthase (NADPH) large chain: PMPD1_0476; glutamate synthase (NADPH) small chain: PMPD1_0475.
- 2-Oxoglutarate <=> Succinyl-CoA. 2-Oxoglutarate + CoA + NAD+ <=> Succinyl-CoA + CO2 + NADH + H+ (R08549, EC 1.2.1.105). Catalysed by 2-oxoglutarate dehydrogenase E1 component: PMPD1_1453; dihydrolipoyl dehydrogenase: PMPD1_0891; 2-oxoglutarate dehydrogenase E2 component (dihydrolipoamide succinyltransferase): PMPD1_1454.
- 4-Aminobutanoate <=> Succinate semialdehyde. 4-Aminobutanoate + 2-Oxoglutarate <=> Succinate semialdehyde + L-Glutamate (R01648, EC 2.6.1.19). Catalysed by 4-aminobutyrate aminotransferase / (S)-3-amino-2-methylpropionate transaminase / 5-aminovalerate transaminase: PMPD1_2812.
- L-Glutamate <=> L-Glutamyl-tRNA(Glu). tRNA(Glu) + L-Glutamate + ATP <=> L-Glutamyl-tRNA(Glu) + Diphosphate + AMP (R05578, EC 6.1.1.17). Catalysed by glutamyl-tRNA synthetase: PMPD1_3184.
- L-Glutamyl-tRNA(Glu) <=> (S)-4-Amino-5-oxopentanoate. L-Glutamyl-tRNA(Glu) + NADPH + H+ <=> (S)-4-Amino-5-oxopentanoate + tRNA(Glu) + NADP+ (R04109, EC 1.2.1.70). Catalysed by glutamyl-tRNA reductase: PMPD1_2008.
- (S)-4-Amino-5-oxopentanoate <=> 5-Aminolevulinate. 5-Aminolevulinate <=> (S)-4-Amino-5-oxopentanoate (R02272, EC 5.4.3.8). Catalysed by glutamate-1-semialdehyde 2,1-aminomutase: PMPD1_0934.
- 5-Aminolevulinate <=> Porphobilinogen. 2 5-Aminolevulinate <=> Porphobilinogen + 2 H2O (R00036, EC 4.2.1.24). Catalysed by porphobilinogen synthase: PMPD1_0232.
- Porphobilinogen <=> Hydroxymethylbilane. 4 Porphobilinogen + H2O <=> Hydroxymethylbilane + 4 Ammonia (R00084, EC 2.5.1.61). Catalysed by hydroxymethylbilane synthase: PMPD1_4254.
- Hydroxymethylbilane <=> Uroporphyrinogen III. Hydroxymethylbilane <=> Uroporphyrinogen III + H2O (R03165, EC 4.2.1.75). Catalysed by uroporphyrinogen-III synthase: PMPD1_4255.

Name of this pathway: Microbial metabolism in diverse environments - Paramixta manurensis
KEGG pathway pmak01120
Class: Pathway map
